Pathway: Polyketide sugar unit biosynthesis - Bifidobacterium catenulatum subsp. puerorum PV20-2
KEGG pathway bka00523
Organism: Bifidobacterium catenulatum subsp. puerorum PV20-2 (Prokaryotes > Bacteria > Actinomycetota > Bifidobacterium)
The steps and any description are KEGG's general ones. This genome's genes are matched to them by orthology.
Only part of this genome's gene assignments is listed here.
Class: Metabolism > Metabolism of terpenoids and polyketides

## Reactions
- dTDP-glucose => dTDP-4-oxo-6-deoxy-D-glucose. dTDP-glucose <=> dTDP-4-oxo-6-deoxy-D-glucose + H2O (R06513, EC 4.2.1.46). Catalysed by dTDP-glucose 4,6-dehydratase: AH68_09300.
